AGORA2 Yersinia pseudotuberculosis IP 32953: Transport, periplasmatic (part 1 of 2)
Organism: Yersinia pseudotuberculosis IP 32953
362 reactions.

reaction | equation | compartment | EC | gene rule | PMID
(S)-propane-1,2-diol diffusion extracellular to periplasm | (S)-propane-1,2-diol [extracellular space] <-> (S)-propane-1,2-diol [periplasm] | several | - | - | -
S-Propane-1,2-diol facilitated transport, periplasmatic | (S)-propane-1,2-diol [periplasm] <-> (S)-propane-1,2-diol [cytosol] | several | - | - | -
2-Demethylmenaquinone 8 diffusion extracellular to periplasm | 2-Demethylmenaquinone 8 [extracellular space] <-> 2-Demethylmenaquinone 8 [periplasm] | several | - | - | -
2-Demethylmenaquinone 8 uptake via ABC transporter, periplasmatic | 2-Demethylmenaquinone 8 [periplasm] + ATP [cytosol] + H2O [cytosol] -> 2-Demethylmenaquinone 8 [cytosol] + ADP [cytosol] + H+ [cytosol] + phosphate [cytosol] | several | - | - | -
(3,4-dihydroxyphenyl)acetate diffusion extracellular to periplasm | (3,4-dihydroxyphenyl)acetate [extracellular space] <-> (3,4-dihydroxyphenyl)acetate [periplasm] | several | - | - | -
(3,4-dihydroxyphenyl)acetate transport in via proton symport reversible, periplasmatic | (3,4-dihydroxyphenyl)acetate [periplasm] + H+ [periplasm] <-> (3,4-dihydroxyphenyl)acetate [cytosol] + H+ [cytosol] | several | - | - | -
L-dopa diffusion extracellular to periplasm | L-dopa [extracellular space] <-> L-dopa [periplasm] | several | - | - | -
L-Dopa/Dopamine antiport, periplasmatic | L-dopa [periplasm] + Dopamine [cytosol] <-> L-dopa [cytosol] + Dopamine [periplasm] | several | - | - | -
Dopamine diffusion extracellular to periplasm | Dopamine [extracellular space] <-> Dopamine [periplasm] | several | - | - | -
5-Fluorouracil diffusion extracellular to periplasm | 5-Fluorouracil [extracellular space] <-> 5-Fluorouracil [periplasm] | several | - | - | -
5-Fluorouracil transport via Faciliated Diffusion, periplasmatic | 5-Fluorouracil [periplasm] <-> 5-Fluorouracil [cytosol] | several | - | - | -
5-Methylthioadenosine diffusion extracellular to periplasm | 5-Methylthioadenosine [extracellular space] <-> 5-Methylthioadenosine [periplasm] | several | - | - | -
Transport of 5-S-Methyl-5-Thioadenosine, periplasmatic | 5-Methylthioadenosine [periplasm] <-> 5-Methylthioadenosine [cytosol] | several | - | - | -
acetaldehyde diffusion extracellular to periplasm | Acetaldehyde [extracellular space] <-> Acetaldehyde [periplasm] | several | - | - | -
Acetaldehyde Reversible Transport, periplasmatic | Acetaldehyde [periplasm] <-> Acetaldehyde [cytosol] | several | - | - | -
N-acetyl-D-glucosamine diffusion extracellular to periplasm | N-acetyl-D-glucosamine [extracellular space] <-> N-acetyl-D-glucosamine [periplasm] | several | - | - | -
N-Acetyl-D-glucosamine transport via PEP:Pyr PTS, periplasmatic | N-acetyl-D-glucosamine [periplasm] + Phosphoenolpyruvate [cytosol] -> N-acetyl-D-glucosamine 6-phosphate(2-) [cytosol] + Pyruvate [cytosol] | several | - | - | -
acetate diffusion extracellular to periplasm | Acetate [extracellular space] <-> Acetate [periplasm] | several | - | - | -
acetate transporter, periplasmatic | Acetate [periplasm] <-> Acetate [cytosol] | several | - | - | -
Adenosylcobalamin diffusion extracellular to periplasm | Adenosylcobalamin [extracellular space] <-> Adenosylcobalamin [periplasm] | several | - | - | -
Adenosylcobalamin transport via ABC system, periplasmatic | Adenosylcobalamin [periplasm] + ATP [cytosol] + H2O [cytosol] -> Adenosylcobalamin [cytosol] + ADP [cytosol] + H+ [cytosol] + phosphate [cytosol] | several | - | - | -
L-alanyl-L-aspartate diffusion extracellular to periplasm | L-alanyl-L-aspartate [extracellular space] <-> L-alanyl-L-aspartate [periplasm] | several | - | - | -
L-alanyl-L-aspartate transport via ABC system, periplasmatic | L-alanyl-L-aspartate [periplasm] + ATP [cytosol] + H2O [cytosol] -> ADP [cytosol] + L-alanyl-L-aspartate [cytosol] + H+ [cytosol] + phosphate [cytosol] | several | - | - | -
L-alanyl-L-glutamine diffusion extracellular to periplasm | L-alanyl-L-glutamine [extracellular space] <-> L-alanyl-L-glutamine [periplasm] | several | - | - | -
L-alanyl-L-glutamine transport via ABC system, periplasmatic | L-alanyl-L-glutamine [periplasm] + ATP [cytosol] + H2O [cytosol] -> ADP [cytosol] + L-alanyl-L-glutamine [cytosol] + H+ [cytosol] + phosphate [cytosol] | several | - | - | -
L-alanyl-L-glutamate diffusion extracellular to periplasm | L-alanyl-L-glutamate [extracellular space] <-> L-alanyl-L-glutamate [periplasm] | several | - | - | -
L-alanyl-L-glutamate transport via ABC system, periplasmatic | L-alanyl-L-glutamate [periplasm] + ATP [cytosol] + H2O [cytosol] -> ADP [cytosol] + L-alanyl-L-glutamate [cytosol] + H+ [cytosol] + phosphate [cytosol] | several | - | - | -
L-alanylglycine diffusion extracellular to periplasm | L-alanylglycine [extracellular space] <-> L-alanylglycine [periplasm] | several | - | - | -
L-alanylglycine transport via ABC system, periplasmatic | L-alanylglycine [periplasm] + ATP [cytosol] + H2O [cytosol] -> ADP [cytosol] + L-alanylglycine [cytosol] + H+ [cytosol] + phosphate [cytosol] | several | - | - | -
L-alanyl-L-histidine diffusion extracellular to periplasm | L-alanyl-L-histidine [extracellular space] <-> L-alanyl-L-histidine [periplasm] | several | - | - | -
L-alanyl-L-histidine transport via ABC system, periplasmatic | L-alanyl-L-histidine [periplasm] + ATP [cytosol] + H2O [cytosol] -> ADP [cytosol] + L-alanyl-L-histidine [cytosol] + H+ [cytosol] + phosphate [cytosol] | several | - | - | -
L-alanyl-L-leucine diffusion extracellular to periplasm | L-alanyl-L-leucine [extracellular space] <-> L-alanyl-L-leucine [periplasm] | several | - | - | -
L-alanyl-L-leucine transport via ABC system, periplasmatic | L-alanyl-L-leucine [periplasm] + ATP [cytosol] + H2O [cytosol] -> ADP [cytosol] + L-alanyl-L-leucine [cytosol] + H+ [cytosol] + phosphate [cytosol] | several | - | - | -
L-alanyl-L-threonine diffusion extracellular to periplasm | L-alanyl-L-threonine [extracellular space] <-> L-alanyl-L-threonine [periplasm] | several | - | - | -
L-alanyl-L-threonine transport via ABC system, periplasmatic | L-alanyl-L-threonine [periplasm] + ATP [cytosol] + H2O [cytosol] -> ADP [cytosol] + L-alanyl-L-threonine [cytosol] + H+ [cytosol] + phosphate [cytosol] | several | - | - | -
D-alanine diffusion extracellular to periplasm | D-alanine [extracellular space] <-> D-alanine [periplasm] | several | - | - | -
D-Alanine Transport via Proton Symport, periplasmatic | D-alanine [periplasm] + H+ [periplasm] <-> D-alanine [cytosol] + H+ [cytosol] | several | - | - | -
L-alanine diffusion extracellular to periplasm | L-alanine [extracellular space] <-> L-alanine [periplasm] | several | - | - | -
Transport of Alanine via Pat4, periplasmatic | L-alanine [periplasm] <-> L-alanine [cytosol] | several | - | - | -
Allantoin diffusion extracellular to periplasm | Allantoin [extracellular space] <-> Allantoin [periplasm] | several | - | - | -
Allatoin transport in via proton symport, periplasmatic | Allantoin [periplasm] + H+ [periplasm] <-> Allantoin [cytosol] + H+ [cytosol] | several | - | - | -
L-arabinose diffusion extracellular to periplasm | L-arabinose [extracellular space] <-> L-arabinose [periplasm] | several | - | - | -
L-arabinose transport via ABC system, periplasmatic | L-arabinose [periplasm] + ATP [cytosol] + H2O [cytosol] -> ADP [cytosol] + L-arabinose [cytosol] + H+ [cytosol] + phosphate [cytosol] | several | 3.6.3.17 | - | -
Arbutin diffusion extracellular to periplasm | Arbutin [extracellular space] <-> Arbutin [periplasm] | several | - | - | -
arbutin transport via PEP:Pyr PTS, periplasmatic | Arbutin [periplasm] + Phosphoenolpyruvate [cytosol] -> Arbutin 6-phosphate [cytosol] + Pyruvate [cytosol] | several | - | - | -
L-arginine diffusion extracellular to periplasm | L-arginine [extracellular space] <-> L-arginine [periplasm] | several | - | - | -
Y+Lat2 Utilized Transport, periplasmatic | L-arginine [periplasm] + Ornithine [cytosol] <-> L-arginine [cytosol] + Ornithine [periplasm] | several | - | - | -
Ornithine diffusion extracellular to periplasm | Ornithine [extracellular space] <-> Ornithine [periplasm] | several | - | - | -
arsenite diffusion extracellular to periplasm | arsenite [extracellular space] <-> arsenite [periplasm] | several | - | - | -
arsenite transport via diffusion, periplasmatic | arsenite [periplasm] <-> arsenite [cytosol] | several | - | - | -
arsenate diffusion extracellular to periplasm | arsenate [extracellular space] <-> arsenate [periplasm] | several | - | - | -
Arsenate transport via permease, periplasmatic | arsenate [periplasm] <-> arsenate [cytosol] | several | - | - | -
L-aspartate diffusion extracellular to periplasm | L-aspartate [extracellular space] <-> L-aspartate [periplasm] | several | - | - | -
L-aspartate transport via ABC system, periplasmatic | L-aspartate [periplasm] + ATP [cytosol] + H2O [cytosol] -> ADP [cytosol] + L-aspartate [cytosol] + H+ [cytosol] + phosphate [cytosol] | several | 3.6.3.21 | - | -
Aspartate transport via proton symport (2 H) irreversible, periplasmatic | L-aspartate [periplasm] + 2 H+ [periplasm] -> L-aspartate [cytosol] + 2 H+ [cytosol] | several | - | - | -
L-asparate transport via proton symport (3 H), periplasmatic | L-aspartate [periplasm] + 3 H+ [periplasm] -> L-aspartate [cytosol] + 3 H+ [cytosol] | several | - | - | -
L-aspartate transport in via proton symport, periplasmatic | L-aspartate [periplasm] + H+ [periplasm] -> L-aspartate [cytosol] + H+ [cytosol] | several | - | - | -
butanesulfonate diffusion extracellular to periplasm | butanesulfonate [extracellular space] <-> butanesulfonate [periplasm] | several | - | - | -
butanesulfonate transport via ABC system, periplasmatic | ATP [cytosol] + butanesulfonate [periplasm] + H2O [cytosol] -> ADP [cytosol] + butanesulfonate [cytosol] + H+ [cytosol] + phosphate [cytosol] | several | - | - | -
Benzamide transport via proton symport, periplasm | Benzamide [periplasm] + H+ [periplasm] <-> Benzamide [cytosol] + H+ [cytosol] | several | - | - | -
beta-glucuronidase reaction product export Benzoate, periplasmatic | benzoate [cytosol] -> benzoate [periplasm] | several | - | - | -
benzoate diffusion extracellular to periplasm | benzoate [extracellular space] <-> benzoate [periplasm] | several | - | - | -
chenodeoxycholate diffusion extracellular to periplasm | chenodeoxycholate [extracellular space] <-> chenodeoxycholate [periplasm] | several | - | - | -
calcium(2+) diffusion extracellular to periplasm | calcium(2+) [extracellular space] <-> calcium(2+) [periplasm] | several | 3.6.3.8 | - | -
Calcium transport via proton antiport, irreversible, periplasmatic | calcium(2+) [periplasm] + H+ [cytosol] -> calcium(2+) [cytosol] + H+ [periplasm] | several | - | - | -
Cob(I)alamin diffusion extracellular to periplasm | Cob(I)alamin [extracellular space] <-> Cob(I)alamin [periplasm] | several | - | - | -
Cob(1)alamin transport via ABC system, periplasmatic | ATP [cytosol] + Cob(I)alamin [periplasm] + H2O [cytosol] -> ADP [cytosol] + Cob(I)alamin [cytosol] + H+ [cytosol] + phosphate [cytosol] | several | 3.6.3.33 | - | -
Cob(II)alamin diffusion extracellular to periplasm | Cob(II)alamin [extracellular space] <-> Cob(II)alamin [periplasm] | several | - | - | -
Cob(II)alamin transport via ABC system, periplasmatic | ATP [cytosol] + Cob(II)alamin [periplasm] + H2O [cytosol] -> ADP [cytosol] + Cob(II)alamin [cytosol] + H+ [cytosol] + phosphate [cytosol] | several | - | - | -
cadmium transport out via ABC system, periplasmatic | ATP [cytosol] + Cadmium [cytosol] + H2O [cytosol] -> ADP [cytosol] + Cadmium [periplasm] + H+ [cytosol] + phosphate [cytosol] | several | - | - | -
cadmium transport out via antiport, reversible, periplasmatic | Cadmium [cytosol] + H+ [periplasm] + potassium [periplasm] <-> Cadmium [periplasm] + H+ [cytosol] + potassium [cytosol] | several | - | - | -
Cadmium diffusion extracellular to periplasm | Cadmium [extracellular space] <-> Cadmium [periplasm] | several | - | - | -
potassium transport via uniport reversible (facilitated diffusion), periplasmatic | potassium [periplasm] <-> potassium [cytosol] | several | - | - | -
potassium proton antiporter irreversible, periplasmatic | H+ [periplasm] + potassium [cytosol] -> H+ [cytosol] + potassium [periplasm] | several | - | - | -
potassium diffusion extracellular to periplasm | potassium [extracellular space] <-> potassium [periplasm] | several | - | - | -
ZN2t4, periplasmatic | H+ [periplasm] + potassium [periplasm] + Zinc [cytosol] <-> H+ [cytosol] + potassium [cytosol] + Zinc [periplasm] | several | - | - | -
Zinc diffusion extracellular to periplasm | Zinc [extracellular space] <-> Zinc [periplasm] | several | - | - | -
zinc transport via ABC system, periplasmatic | ATP [cytosol] + H2O [cytosol] + Zinc [periplasm] -> ADP [cytosol] + H+ [cytosol] + phosphate [cytosol] + Zinc [cytosol] | several | 3.6.3.5 | - | -
L-cysteinylglycine diffusion extracellular to periplasm | L-cysteinylglycine [extracellular space] <-> L-cysteinylglycine [periplasm] | several | - | - | -
L-cysteinylglycine transport via ABC system, periplasmatic | ATP [cytosol] + L-cysteinylglycine [periplasm] + H2O [cytosol] -> ADP [cytosol] + L-cysteinylglycine [cytosol] + H+ [cytosol] + phosphate [cytosol] | several | - | - | -
Cholate diffusion extracellular to periplasm | Cholate [extracellular space] <-> Cholate [periplasm] | several | - | - | -
Choline diffusion extracellular to periplasm | Choline [extracellular space] <-> Choline [periplasm] | several | - | - | -
choline transport via proton symport, reversible, periplasmatic | Choline [periplasm] + H+ [periplasm] <-> Choline [cytosol] + H+ [cytosol] | several | - | - | -
Citrate diffusion extracellular to periplasm | Citrate [extracellular space] <-> Citrate [periplasm] | several | - | - | -
iron (III) dicitrate transport via ABC system, periplasmatic | ATP [cytosol] + 2 Citrate [periplasm] + Fe3+ [periplasm] + H2O [cytosol] -> ADP [cytosol] + 2 Citrate [cytosol] + Fe3+ [cytosol] + H+ [cytosol] + phosphate [cytosol] | several | - | - | -
Chloride diffusion extracellular to periplasm | Chloride [extracellular space] <-> Chloride [periplasm] | several | - | - | -
Major Facilitator(MFS) TCDB:2.A.1.14.6, periplasmatic | Chloride [periplasm] <-> Chloride [cytosol] | several | - | - | -
carbon dioxide diffusion extracellular to periplasm | CO2 [extracellular space] <-> CO2 [periplasm] | several | - | - | -
CO2 Transporter via Diffusion, periplasmatic | CO2 [periplasm] <-> CO2 [cytosol] | several | - | - | -
Co2+ diffusion extracellular to periplasm | Co2+ [extracellular space] <-> Co2+ [periplasm] | several | - | - | -
cobalt transport in/out via permease (no H+), periplasmatic | Co2+ [cytosol] <-> Co2+ [periplasm] | several | - | - | -
cytosine diffusion extracellular to periplasm | cytosine [extracellular space] <-> cytosine [periplasm] | several | - | - | -
cytosine transport in via proton symport, periplasmatic | cytosine [periplasm] + H+ [periplasm] -> cytosine [cytosol] + H+ [cytosol] | several | - | - | -
Cu2+ diffusion extracellular to periplasm | Cu2+ [extracellular space] <-> Cu2+ [periplasm] | several | - | - | -
Copper transport via ABC system, periplasmatic | ATP [cytosol] + Cu2+ [periplasm] + H2O [cytosol] -> ADP [cytosol] + Cu2+ [cytosol] + H+ [cytosol] + phosphate [cytosol] | several | - | - | -
Copper export via ATPase, periplasmatic | ATP [cytosol] + Cu2+ [cytosol] + H2O [cytosol] -> ADP [cytosol] + Cu2+ [periplasm] + H+ [cytosol] + phosphate [cytosol] | several | - | - | -
L-cysteine diffusion extracellular to periplasm | L-cysteine [extracellular space] <-> L-cysteine [periplasm] | several | - | - | -
L-cysteine reversible transport via proton symport, periplasmatic | L-cysteine [periplasm] + H+ [periplasm] <-> L-cysteine [cytosol] + H+ [cytosol] | several | - | - | -
deoxycholic acid diffusion extracellular to periplasm | deoxycholic acid [extracellular space] <-> deoxycholic acid [periplasm] | several | - | - | -
Gemcitabine diffusion extracellular to periplasm | Gemcitabine [extracellular space] <-> Gemcitabine [periplasm] | several | - | - | -
Cytidine Deaminase (Gemcitabine), periplasmatic | Gemcitabine + H2O + H+ -> 2,2-Difluorodeoxyuridine + Ammonium | periplasm | - | - | -
2,2-Difluorodeoxyuridine diffusion extracellular to periplasm | 2,2-Difluorodeoxyuridine [extracellular space] <-> 2,2-Difluorodeoxyuridine [periplasm] | several | - | - | -
glycochenodeoxycholate diffusion extracellular to periplasm | glycochenodeoxycholate [extracellular space] <-> glycochenodeoxycholate [periplasm] | several | - | - | -
Dimethyl sulfoxide diffusion extracellular to periplasm | Dimethyl sulfoxide [extracellular space] <-> Dimethyl sulfoxide [periplasm] | several | - | - | -
Dimethyl sulfide diffusion extracellular to periplasm | Dimethyl sulfide [extracellular space] <-> Dimethyl sulfide [periplasm] | several | - | - | -
2-deoxy-D-ribose diffusion extracellular to periplasm | 2-deoxy-D-ribose [extracellular space] <-> 2-deoxy-D-ribose [periplasm] | several | - | - | -
Deoxyribose transport via ABC system, periplasmatic | ATP [cytosol] + 2-deoxy-D-ribose [periplasm] + H2O [cytosol] -> ADP [cytosol] + 2-deoxy-D-ribose [cytosol] + H+ [cytosol] + phosphate [cytosol] | several | - | - | -
ethanesulfonate diffusion extracellular to periplasm | ethanesulfonate [extracellular space] <-> ethanesulfonate [periplasm] | several | - | - | -
ethanesulfonate transport via ABC system, periplasmatic | ATP [cytosol] + ethanesulfonate [periplasm] + H2O [cytosol] -> ADP [cytosol] + ethanesulfonate [cytosol] + H+ [cytosol] + phosphate [cytosol] | several | - | - | -
ethanol diffusion extracellular to periplasm | Ethanol [extracellular space] <-> Ethanol [periplasm] | several | - | - | -
ethanol reversible transport via proton symport, periplasmatic | Ethanol [periplasm] + H+ [periplasm] <-> Ethanol [cytosol] + H+ [cytosol] | several | - | - | -
5-Fluorocytosine diffusion extracellular to periplasm | 5-Fluorocytosine [extracellular space] <-> 5-Fluorocytosine [periplasm] | several | - | - | -
5-fluorocytosine transport via Faciliated Diffusion, periplasmatic | 5-Fluorocytosine [periplasm] <-> 5-Fluorocytosine [cytosol] | several | - | - | -
Fe2+ diffusion extracellular to periplasm | Fe2+ [extracellular space] <-> Fe2+ [periplasm] | several | - | - | -
iron (II) transport via ABC system, periplasmatic | ATP [cytosol] + Fe2+ [periplasm] + H2O [cytosol] -> ADP [cytosol] + Fe2+ [cytosol] + H+ [cytosol] + phosphate [cytosol] | several | - | - | -
Fe3+ diffusion extracellular to periplasm | Fe3+ [extracellular space] <-> Fe3+ [periplasm] | several | - | - | -
iron (III) transport via ABC system, periplasmatic | ATP [cytosol] + Fe3+ [periplasm] + H2O [cytosol] -> ADP [cytosol] + Fe3+ [cytosol] + H+ [cytosol] + phosphate [cytosol] | several | 3.6.3.30 | - | -
iron III transport, periplasmatic | Fe3+ [periplasm] -> Fe3+ [cytosol] | several | - | - | -
Ferrichrome diffusion extracellular to periplasm | Ferrichrome [extracellular space] <-> Ferrichrome [periplasm] | several | - | - | -
Ferrichrome transport via ABC module, periplasmatic | ATP [cytosol] + Ferrichrome [periplasm] + H2O [cytosol] -> ADP [cytosol] + Ferrichrome [cytosol] + H+ [cytosol] + phosphate [cytosol] | several | 3.6.3.34 | - | -
Formate diffusion extracellular to periplasm | Formate [extracellular space] <-> Formate [periplasm] | several | - | - | -
formate transport in via proton symport, periplasmatic | Formate [periplasm] + H+ [periplasm] <-> Formate [cytosol] + H+ [cytosol] | several | - | - | -
D-Fructose diffusion extracellular to periplasm | D-Fructose [extracellular space] <-> D-Fructose [periplasm] | several | - | - | -
D-fructose transport via PEP:Pyr PTS, periplasmatic | D-Fructose [periplasm] + Phosphoenolpyruvate [cytosol] -> D-Fructose 1-phosphate [cytosol] + Pyruvate [cytosol] | several | - | - | -
Fumarate diffusion extracellular to periplasm | Fumarate [extracellular space] <-> Fumarate [periplasm] | several | - | - | -
Fumarate transport via proton symport (2 H), periplasmatic | Fumarate [periplasm] + 2 H+ [periplasm] -> Fumarate [cytosol] + 2 H+ [cytosol] | several | - | - | -
Fumarate transport via diffusion, periplasmatic | Fumarate [cytosol] <-> Fumarate [periplasm] | several | - | - | -
galactitol diffusion extracellular to periplasm | galactitol [extracellular space] <-> galactitol [periplasm] | several | - | - | -
Galactitol transport via PEP:Pyr PTS, periplasmatic | galactitol [periplasm] + Phosphoenolpyruvate [cytosol] -> Galactitol 1-phosphate [cytosol] + Pyruvate [cytosol] | several | - | - | -
galacturonate transport in via proton symport, periplasmatic | D-Galacturonate [cytosol] + H+ [cytosol] <-> D-Galacturonate [periplasm] + H+ [periplasm] | several | - | - | -
D-Galacturonate diffusion extracellular to periplasm | D-Galacturonate [extracellular space] <-> D-Galacturonate [periplasm] | several | - | - | -
D-Galactose diffusion extracellular to periplasm | D-Galactose [extracellular space] <-> D-Galactose [periplasm] | several | - | - | -
D-galactose transport via ABC system, periplasmatic | ATP [cytosol] + D-Galactose [periplasm] + H2O [cytosol] -> ADP [cytosol] + D-Galactose [cytosol] + H+ [cytosol] + phosphate [cytosol] | several | 3.6.3.17 | - | -
Galactose Transport (Uniport), periplasmatic | D-Galactose [periplasm] <-> D-Galactose [cytosol] | several | - | - | -
D-Glucosamine diffusion extracellular to periplasm | D-Glucosamine [extracellular space] <-> D-Glucosamine [periplasm] | several | - | - | -
D-glucosamine transport via PEP:Pyr PTS, periplasmatic | D-Glucosamine [periplasm] + Phosphoenolpyruvate [cytosol] -> D-Glucosamine 6-phosphate [cytosol] + Pyruvate [cytosol] | several | - | - | -
Glycocholate diffusion extracellular to periplasm | glycocholate [extracellular space] <-> glycocholate [periplasm] | several | - | - | -
D-gluconate diffusion extracellular to periplasm | D-gluconate [extracellular space] <-> D-gluconate [periplasm] | several | - | - | -
D-gluconate transport via proton symport, reversible, periplasmatic | D-gluconate [periplasm] + H+ [periplasm] <-> D-gluconate [cytosol] + H+ [cytosol] | several | - | - | -
D-glucuronate diffusion extracellular to periplasm | D-glucuronate [extracellular space] <-> D-glucuronate [periplasm] | several | - | - | -
glucuronate transport in via proton symport, periplasmatic | D-glucuronate [periplasm] + H+ [periplasm] <-> D-glucuronate [cytosol] + H+ [cytosol] | several | - | - | -
D-glucose diffusion extracellular to periplasm | D-glucose [extracellular space] <-> D-glucose [periplasm] | several | - | - | -
D-glucose transport via ABC system, periplasmatic | ATP [cytosol] + D-glucose [periplasm] + H2O [cytosol] -> ADP [cytosol] + D-glucose [cytosol] + H+ [cytosol] + phosphate [cytosol] | several | 3.6.3.17 | - | -
D-glucose transport via PEP:Pyr PTS, periplasmatic | D-glucose [periplasm] + Phosphoenolpyruvate [cytosol] -> D-Glucose 6-phosphate [cytosol] + Pyruvate [cytosol] | several | - | - | -
L-glutamine diffusion extracellular to periplasm | L-glutamine [extracellular space] <-> L-glutamine [periplasm] | several | - | - | -
L-glutamine transport via ABC system, periplasmatic | ATP [cytosol] + L-glutamine [periplasm] + H2O [cytosol] -> ADP [cytosol] + L-glutamine [cytosol] + H+ [cytosol] + phosphate [cytosol] | several | 3.6.3.21 | - | -
L-glutamate diffusion extracellular to periplasm | L-glutamate [extracellular space] <-> L-glutamate [periplasm] | several | - | - | -
L-glutamate transport via ABC system, periplasmatic | ATP [cytosol] + L-glutamate [periplasm] + H2O [cytosol] -> ADP [cytosol] + L-glutamate [cytosol] + H+ [cytosol] + phosphate [cytosol] | several | 3.6.3.21 | - | -
L-glutamate transport via proton symport, reversible, periplasmatic | L-glutamate [periplasm] + H+ [periplasm] <-> L-glutamate [cytosol] + H+ [cytosol] | several | - | - | -
Major Facilitator (Mfs) Tcdb:2.A.18.6.3, periplasmatic | L-glutamate [periplasm] + Sodium [periplasm] -> L-glutamate [cytosol] + Sodium [cytosol] | several | - | - | -
Glycyl-L-asparagine diffusion extracellular to periplasm | Glycyl-L-asparagine [extracellular space] <-> Glycyl-L-asparagine [periplasm] | several | - | - | -
Glycyl-L-asparagine transport via ABC system, periplasmatic | ATP [cytosol] + Glycyl-L-asparagine [periplasm] + H2O [cytosol] -> ADP [cytosol] + Glycyl-L-asparagine [cytosol] + H+ [cytosol] + phosphate [cytosol] | several | - | - | -
Glycyl-L-aspartate diffusion extracellular to periplasm | Glycyl-L-aspartate [extracellular space] <-> Glycyl-L-aspartate [periplasm] | several | - | - | -
Glycyl-L-aspartate transport via ABC system, periplasmatic | ATP [cytosol] + Glycyl-L-aspartate [periplasm] + H2O [cytosol] -> ADP [cytosol] + Glycyl-L-aspartate [cytosol] + H+ [cytosol] + phosphate [cytosol] | several | - | - | -
glycine betaine diffusion extracellular to periplasm | glycine betaine [extracellular space] <-> glycine betaine [periplasm] | several | - | - | -
Glycine betaine transport via ABC system, periplasmatic | ATP [cytosol] + glycine betaine [periplasm] + H2O [cytosol] -> ADP [cytosol] + glycine betaine [cytosol] + H+ [cytosol] + phosphate [cytosol] | several | - | - | -
Glycine betaine transport via proton symport, reversible, periplasmatic | glycine betaine [periplasm] + H+ [periplasm] <-> glycine betaine [cytosol] + H+ [cytosol] | several | - | - | -
Glycerol 3-phosphate diffusion extracellular to periplasm | Glycerol 3-phosphate [extracellular space] <-> Glycerol 3-phosphate [periplasm] | several | - | - | -
sn-Glycerol 3-phosphate transport via ABC system, periplasmatic | ATP [cytosol] + Glycerol 3-phosphate [periplasm] + H2O [cytosol] -> ADP [cytosol] + Glycerol 3-phosphate [cytosol] + H+ [cytosol] + phosphate [cytosol] | several | 3.6.3.20 | - | -
Gly-Cys diffusion extracellular to periplasm | Gly-Cys [extracellular space] <-> Gly-Cys [periplasm] | several | - | - | -
Gly-Cys ABC transporter, periplasmatic | ATP [cytosol] + Gly-Cys [periplasm] + H2O [cytosol] -> ADP [cytosol] + Gly-Cys [cytosol] + H+ [cytosol] + phosphate [cytosol] | several | - | - | -
Glycerol diffusion extracellular to periplasm | Glycerol [extracellular space] <-> Glycerol [periplasm] | several | - | - | -
Glycerol Transport via Channel, periplasmatic | Glycerol [cytosol] <-> Glycerol [periplasm] | several | - | - | -
Glycyl-L-glutamine diffusion extracellular to periplasm | Glycyl-L-glutamine [extracellular space] <-> Glycyl-L-glutamine [periplasm] | several | - | - | -
Glycyl-L-glutamine transport via ABC system, periplasmatic | ATP [cytosol] + Glycyl-L-glutamine [periplasm] + H2O [cytosol] -> ADP [cytosol] + Glycyl-L-glutamine [cytosol] + H+ [cytosol] + phosphate [cytosol] | several | - | - | -
Glycyl-L-glutamate diffusion extracellular to periplasm | Glycyl-L-glutamate [extracellular space] <-> Glycyl-L-glutamate [periplasm] | several | - | - | -
Glycyl-L-glutamate transport via ABC system, periplasmatic | ATP [cytosol] + Glycyl-L-glutamate [periplasm] + H2O [cytosol] -> ADP [cytosol] + Glycyl-L-glutamate [cytosol] + H+ [cytosol] + phosphate [cytosol] | several | - | - | -
Glycylleucine diffusion extracellular to periplasm | Glycylleucine [extracellular space] <-> Glycylleucine [periplasm] | several | - | - | -
Transport of Glycylleucine by the Apical Pept1 Amino Acid Transporters, periplasmatic | Glycylleucine [periplasm] + H+ [periplasm] -> Glycylleucine [cytosol] + H+ [cytosol] | several | - | - | -
Glycyl-L-methionine diffusion extracellular to periplasm | Glycyl-L-methionine [extracellular space] <-> Glycyl-L-methionine [periplasm] | several | - | - | -
Glycyl-L-methionine transport via ABC system, periplasmatic | ATP [cytosol] + Glycyl-L-methionine [periplasm] + H2O [cytosol] -> ADP [cytosol] + Glycyl-L-methionine [cytosol] + H+ [cytosol] + phosphate [cytosol] | several | - | - | -
Glycylphenylalanine diffusion extracellular to periplasm | Glycylphenylalanine [extracellular space] <-> Glycylphenylalanine [periplasm] | several | - | - | -
Glycyl-L-phenylalanine transport via ABC system, periplasmatic | ATP [cytosol] + Glycylphenylalanine [periplasm] + H2O [cytosol] -> ADP [cytosol] + Glycylphenylalanine [cytosol] + H+ [cytosol] + phosphate [cytosol] | several | - | - | -
Glycylproline diffusion extracellular to periplasm | Glycylproline [extracellular space] <-> Glycylproline [periplasm] | several | - | - | -
Glycyl-L-proline transport via ABC system, periplasmatic | ATP [cytosol] + Glycylproline [periplasm] + H2O [cytosol] -> ADP [cytosol] + Glycylproline [cytosol] + H+ [cytosol] + phosphate [cytosol] | several | - | - | -
Glycyl-L-tyrosine diffusion extracellular to periplasm | Glycyl-L-tyrosine [extracellular space] <-> Glycyl-L-tyrosine [periplasm] | several | - | - | -
Glycyl-L-tyrosine transport via ABC system, periplasmatic | ATP [cytosol] + Glycyl-L-tyrosine [periplasm] + H2O [cytosol] -> ADP [cytosol] + Glycyl-L-tyrosine [cytosol] + H+ [cytosol] + phosphate [cytosol] | several | - | - | -
Glycine diffusion extracellular to periplasm | Glycine [extracellular space] <-> Glycine [periplasm] | several | - | - | -